One subsystem of model_updatedBiggDatabase (BioSystemsUM/bit-analysis), a genome-scale metabolic model of an organism or community that the file does not name: 514 reactions and 1 gene (part 1 of 3).
The model file names no subsystems; reactions are grouped by the subsystem or pathway that their identifiers have in BiGG, VMH, KEGG or MetaCyc, so a group may be only a fragment of its pathway.

reaction | equation | compartment | EC | gene rule | PMID
LPS6 14 ST e⇌ | LPS6 14 ST e Periplasmic lipopolysaccharide group O:6 14 with a short O antigen polysaccharide [extracellular space] → LPS6_14_ST_e_Periplasmic lipopolysaccharide group O:6 14 with a short O antigen polysaccharide_C300H527N7O196P4 [outside] | several | - | - | -
Lpipecol e⇌Lpipecol c | Lpipecol e L-pipecolic acid; piperidine-2-carboxylic acid [extracellular space] ⇌ Lpipecol c L-pipecolic acid; piperidine-2-carboxylic acid [cytosol] | several | - | - | -
fe2 m⇌fe2 c | fe2 m Fe2+ mitochondria [mitochondria] ⇌ fe2 c Fe2+ mitochondria [cytosol] | several | - | - | -
gdp_e⇌ | gdp e GDP C10H12N5O11P2 [extracellular space] → gdp_e_GDP C10H12N5O11P2_C10H12N5O11P2 [outside] | several | - | - | -
dag pf 18 2 20 4 c⇌dag pf 18 2 20 4 g | dag pf 18 2 20 4 c Diacylglycerol(plasmodium,C18:2,C20:4) [cytosol] ⇌ dag pf 18 2 20 4 g Diacylglycerol(plasmodium,C18:2,C20:4) [golgi apparatus] | several | - | - | -
o2 e⇌o2 c | o2 e O2 O2 [extracellular space] ⇌ o2 c O2 O2 [cytosol] | several | - | - | -
hdcea_e⇌ | hdcea e Hexadecenoate (n-C16:1) [extracellular space] → hdcea_e_Hexadecenoate (n-C16:1)_C16H29O2 [outside] | several | - | - | -
glyclt_e⇌ | glyclt e Glycolate C2H3O3 [extracellular space] → glyclt_e_Glycolate C2H3O3_C2H3O3 [outside] | several | - | - | -
amet c⇌amet g | amet c S-Adenosyl-L-methionine [cytosol] ⇌ amet g S-Adenosyl-L-methionine [golgi apparatus] | several | - | - | -
imp_e⇌ | imp e IMP C10H11N4O8P [extracellular space] → imp_e_IMP C10H11N4O8P_C10H11N4O8P [outside] | several | - | - | -
atp c+h2o c+cys L p→adp c+cys L c+h c+pi c | cys L p L-Cysteine [periplasm] + atp c ATP C10H12N5O13P3 [cytosol] + h2o c H2O H2O [cytosol] → pi c Phosphate [cytosol] + adp c ADP C10H12N5O10P2 [cytosol] + h c H+ [cytosol] + cys L c L-Cysteine [cytosol] | several | 3.6.3.21 | - | -
h p+guln L p⇌h c+guln L c | guln L p L-gulonate [periplasm] + h p H+ [periplasm] ⇌ h c H+ [cytosol] + guln L c L-gulonate [cytosol] | several | - | - | -
h p+pyr p⇌h c+pyr c | pyr p Pyruvate [periplasm] + h p H+ [periplasm] ⇌ h c H+ [cytosol] + pyr c Pyruvate [cytosol] | several | - | - | -
h e+spmd e⇌h c+spmd c | h e H+ [extracellular space] + spmd e Spermidine [extracellular space] ⇌ h c H+ [cytosol] + spmd c Spermidine [cytosol] | several | - | - | -
ac p+h p⇌ac c+h c | h p H+ [periplasm] + ac p Acetate [periplasm] ⇌ ac c Acetate [cytosol] + h c H+ [cytosol] | several | - | - | -
ac e⇌ac c | ac e Acetate [extracellular space] ⇌ ac c Acetate [cytosol] | several | - | - | -
h g⇌h c | h g H+ [golgi apparatus] ⇌ h c H+ [cytosol] | several | - | - | -
4.0h c+adp m+pi m→atp m+h2o m+3.0h m | 4 h c H+ [cytosol] + adp m ADP C10H12N5O10P2 [mitochondria] + pi m Phosphate [mitochondria] → atp m ATP C10H12N5O13P3 [mitochondria] + h2o m H2O H2O [mitochondria] + 3 h m H+ [mitochondria] | several | 3.6.3.14 | - | -
etoh p+h p⇌etoh c+h c | etoh p Ethanol [periplasm] + h p H+ [periplasm] ⇌ etoh c Ethanol [cytosol] + h c H+ [cytosol] | several | - | - | -
h p+pacald p⇌h c+pacald c | pacald p Phenylacetaldehyde [periplasm] + h p H+ [periplasm] ⇌ h c H+ [cytosol] + pacald c Phenylacetaldehyde [cytosol] | several | - | - | -
2.0h c+mg2 p⇌mg2 c+2.0h p | 2 h c H+ [cytosol] + mg2 p Magnesium [periplasm] ⇌ mg2 c Magnesium [cytosol] + 2 h p H+ [periplasm] | several | - | - | -
feoxam un c+h p→h c+feoxam un p | h p H+ [periplasm] + feoxam un c Ferroxamine minus Fe(3) [cytosol] → h c H+ [cytosol] + feoxam un p Ferroxamine minus Fe(3) [periplasm] | several | - | - | -
feoxam un p+h p→h c+feoxam un e | feoxam un p Ferroxamine minus Fe(3) [periplasm] + h p H+ [periplasm] → h c H+ [cytosol] + feoxam un e Ferroxamine minus Fe(3) [extracellular space] | several | - | - | -
feoxam un e⇌ | feoxam un e Ferroxamine minus Fe(3) [extracellular space] → feoxam_un_e_Ferroxamine minus Fe(3)_C25H46N6O8 [outside] | several | - | - | -
h p+hxa p⇌h c+hxa c | hxa p Hexanoate (n-C6:0) [periplasm] + h p H+ [periplasm] ⇌ hxa c Hexanoate (n-C6:0) [cytosol] + h c H+ [cytosol] | several | - | - | -
h e+succ e⇌h c+succ c | h e H+ [extracellular space] + succ e Succinate [extracellular space] ⇌ h c H+ [cytosol] + succ c Succinate [cytosol] | several | - | - | -
h e+ptrc e⇌h c+ptrc c | h e H+ [extracellular space] + ptrc e Putrescine [extracellular space] ⇌ h c H+ [cytosol] + ptrc c Putrescine [cytosol] | several | - | - | -
succ m⇌succ c | succ m Succinate [mitochondria] ⇌ succ c Succinate [cytosol] | several | - | - | -
succ c+h p→h c+succ p | succ c Succinate [cytosol] + h p H+ [periplasm] → h c H+ [cytosol] + succ p Succinate [periplasm] | several | - | - | -
fe3hox un p+h p→h c+fe3hox un e | fe3hox un p Fe(III)hydoxamate, unloaded [periplasm] + h p H+ [periplasm] → h c H+ [cytosol] + fe3hox un e Fe(III)hydoxamate, unloaded [extracellular space] | several | - | - | -
fe3hox un e⇌ | fe3hox un e Fe(III)hydoxamate, unloaded [extracellular space] → fe3hox_un_e_Fe(III)hydoxamate, unloaded_C9H18O6N3 [outside] | several | - | - | -
cpgn un p+h p→h c+cpgn un e | h p H+ [periplasm] + cpgn un p Coprogen unloaded (no Fe(III)) [periplasm] → h c H+ [cytosol] + cpgn un e Coprogen unloaded (no Fe(III)) [extracellular space] | several | - | - | -
cpgn un e⇌ | cpgn un e Coprogen unloaded (no Fe(III)) [extracellular space] → cpgn_un_e_Coprogen unloaded (no Fe(III))_C35H52N6O13 [outside] | several | - | - | -
h p+dxyl p→dxyl c+h c | h p H+ [periplasm] + dxyl p 1-deoxy-D-xylulose [periplasm] → h c H+ [cytosol] + dxyl c 1-deoxy-D-xylulose [cytosol] | several | - | - | -
fe3hox un c+h p→h c+fe3hox un p | h p H+ [periplasm] + fe3hox un c Fe(III)hydoxamate, unloaded [cytosol] → h c H+ [cytosol] + fe3hox un p Fe(III)hydoxamate, unloaded [periplasm] | several | - | - | -
cpgn un c+h p→h c+cpgn un p | h p H+ [periplasm] + cpgn un c Coprogen unloaded (no Fe(III)) [cytosol] → h c H+ [cytosol] + cpgn un p Coprogen unloaded (no Fe(III)) [periplasm] | several | - | - | -
arbtn fe3 e+h p→h c+arbtn fe3 p | arbtn fe3 e Aerobactin [extracellular space] + h p H+ [periplasm] → h c H+ [cytosol] + arbtn fe3 p Aerobactin [periplasm] | several | - | - | -
fecrm un p+h p→h c+fecrm un e | h p H+ [periplasm] + fecrm un p Ferrichrome minus Fe(III) [periplasm] → h c H+ [cytosol] + fecrm un e Ferrichrome minus Fe(III) [extracellular space] | several | - | - | -
fecrm un e⇌ | fecrm un e Ferrichrome minus Fe(III) [extracellular space] → fecrm_un_e_Ferrichrome minus Fe(III)_C27H42N9O12 [outside] | several | - | - | -
thym c+h p→h c+thym p | thym c Thymine C5H6N2O2 [cytosol] + h p H+ [periplasm] → h c H+ [cytosol] + thym p Thymine C5H6N2O2 [periplasm] | several | - | - | -
arbtn p+h p→h c+arbtn e | arbtn p Aerobactin minus Fe3 [periplasm] + h p H+ [periplasm] → h c H+ [cytosol] + arbtn e Aerobactin minus Fe3 [extracellular space] | several | - | - | -
arbtn_e⇌ | arbtn e Aerobactin minus Fe3 [extracellular space] → arbtn_e_Aerobactin minus Fe3_C22H33N4O13 [outside] | several | - | - | -
23dappa p+h p→23dappa c+h c | h p H+ [periplasm] + 23dappa p 2,3-diaminopropionate [periplasm] → h c H+ [cytosol] + 23dappa c 2,3-diaminopropionate [cytosol] | several | - | - | -
h p+salchs4 p→h c+salchs4 e | salchs4 p Salmochelin-S4 [periplasm] + h p H+ [periplasm] → h c H+ [cytosol] + salchs4 e Salmochelin-S4 [extracellular space] | several | - | - | -
h p+23dhb p→23dhb c+h c | h p H+ [periplasm] + 23dhb p 2,3-Dihydroxybenzoate [periplasm] → h c H+ [cytosol] + 23dhb c 2,3-Dihydroxybenzoate [cytosol] | several | - | - | -
fecrm un c+h p→h c+fecrm un p | fecrm un c Ferrichrome minus Fe(III) [cytosol] + h p H+ [periplasm] → h c H+ [cytosol] + fecrm un p Ferrichrome minus Fe(III) [periplasm] | several | - | - | -
arbtn c+h p→h c+arbtn p | arbtn c Aerobactin minus Fe3 [cytosol] + h p H+ [periplasm] → h c H+ [cytosol] + arbtn p Aerobactin minus Fe3 [periplasm] | several | - | - | -
gacpail pf 18 0 18 1 16 0 c→gacpail pf 18 0 18 1 16 0 r | gacpail pf 18 0 18 1 16 0 c Glucosaminyl-acylphosphatidyl inositol(plasmodium,C18:0,C18:1,inositol-C16:0) [cytosol] → gacpail pf 18 0 18 1 16 0 r Glucosaminyl-acylphosphatidyl inositol(plasmodium,C18:0,C18:1,inositol-C16:0) [endoplasmic reticulum] | several | - | - | -
lcts_e⇌ | lcts e Lactose C12H22O11 [extracellular space] → lcts_e_Lactose C12H22O11_C12H22O11 [outside] | several | - | - | -
mthgxl c⇌mthgxl e | mthgxl c Methylglyoxal [cytosol] ⇌ mthgxl e Methylglyoxal [extracellular space] | several | - | WP_004088277 | -
ocdca_e⇌ | ocdca e Octadecanoate (n-C18:0) [extracellular space] → ocdca_e_Octadecanoate (n-C18:0)_C18H35O2 [outside] | several | - | - | -
nad c⇌nad h | nad c Nicotinamide adenine dinucleotide [cytosol] ⇌ nad h Nicotinamide adenine dinucleotide [chloroplast] | several | - | - | -
3gmp_e⇌ | 3gmp e Guanosine 3 phosphate C10H12N5O8P [extracellular space] → 3gmp_e_Guanosine 3 phosphate C10H12N5O8P_C10H12N5O8P [outside] | several | - | - | -
ocdcea e⇌ocdcea c | ocdcea e Octadecenoate (n-C18:1) [extracellular space] ⇌ ocdcea c Octadecenoate (n-C18:1) [cytosol] | several | - | - | -
fe3dhbzs3_e⇌ | fe3dhbzs3 e 2-3-dihydroxybenzoylserine trimer-Fe-III [extracellular space] → fe3dhbzs3_e_2-3-dihydroxybenzoylserine trimer-Fe-III_C30FeH29N3O16 [outside] | several | - | - | -
pchol pf 16 0 18 2 c⇌pchol pf 16 0 18 2 g | pchol pf 16 0 18 2 c Phosphatidyl choline(plasmodium,C16:0,C18:2) [cytosol] ⇌ pchol pf 16 0 18 2 g Phosphatidyl choline(plasmodium,C16:0,C18:2) [golgi apparatus] | several | - | - | -
ribflv_e⇌ | ribflv e Riboflavin C17H20N4O6 [extracellular space] ⇌ ribflv_e_Riboflavin C17H20N4O6_C17H20N4O6 [outside] | several | - | - | -
dxyl5p_c⇌ | dxyl5p c 1-deoxy-D-xylulose 5-phosphate [cytosol] ⇌ dxyl5p_c_1-deoxy-D-xylulose 5-phosphate_C5H9O7P [outside] | several | - | - | -
atp c+h2o c+asn L p→adp c+asn L c+h c+pi c | asn L p L-Asparagine [periplasm] + atp c ATP C10H12N5O13P3 [cytosol] + h2o c H2O H2O [cytosol] → pi c Phosphate [cytosol] + adp c ADP C10H12N5O10P2 [cytosol] + h c H+ [cytosol] + asn L c L-Asparagine [cytosol] | several | - | - | -
dag pf 20 4 18 2 c⇌dag pf 20 4 18 2 g | dag pf 20 4 18 2 c Diacylglycerol(plasmodium,C20:4,C18:2) [cytosol] ⇌ dag pf 20 4 18 2 g Diacylglycerol(plasmodium,C20:4,C18:2) [golgi apparatus] | several | - | - | -
nac e⇌nac c | nac e Nicotinate [extracellular space] ⇌ nac c Nicotinate [cytosol] | several | - | - | -
dag pf 18 1 18 2 r⇌dag pf 18 1 18 2 c | dag pf 18 1 18 2 r Diacylglycerol(plasmodium,C18:1,C18:2) [endoplasmic reticulum] ⇌ dag pf 18 1 18 2 c Diacylglycerol(plasmodium,C18:1,C18:2) [cytosol] | several | - | - | -
dag pf 18 1 18 2 c⇌dag pf 18 1 18 2 g | dag pf 18 1 18 2 c Diacylglycerol(plasmodium,C18:1,C18:2) [cytosol] ⇌ dag pf 18 1 18 2 g Diacylglycerol(plasmodium,C18:1,C18:2) [golgi apparatus] | several | - | - | -
4ahmmp e⇌4ahmmp c | 4ahmmp e 4-Amino-5-hydroxymethyl-2-methylpyrimidine [extracellular space] ⇌ 4ahmmp c 4-Amino-5-hydroxymethyl-2-methylpyrimidine [cytosol] | several | - | - | -
atp c+h2o c+metsox R L p→adp c+h c+metsox R L c+pi c | metsox R L p L-methionine-R-sulfoxide [periplasm] + atp c ATP C10H12N5O13P3 [cytosol] + h2o c H2O H2O [cytosol] → pi c Phosphate [cytosol] + adp c ADP C10H12N5O10P2 [cytosol] + h c H+ [cytosol] + metsox R L c L-methionine-R-sulfoxide [cytosol] | several | - | - | -
pail345p pf 18 0 18 1 c⇌ | pail345p pf 18 0 18 1 c Phosphatidylinositol 3,4,5-trisphosphate(plasmodium,C18:0,C18:1) [cytosol] → pail345p_pf_18_0_18_1_c_Phosphatidylinositol 3,4,5-trisphosphate(plasmodium,C18:0,C18:1)_C45H81O22P4 [outside] | several | - | - | -
LPS30 VL e⇌ | LPS30 VL e Periplasmic lipopolysaccharide group O:30 with a very long O antigen polysaccharide [extracellular space] → LPS30_VL_e_Periplasmic lipopolysaccharide group O:30 with a very long O antigen polysaccharide_C2970H5292N202O1896P4 [outside] | several | - | - | -
LPS11 VL e⇌ | LPS11 VL e Extracellular lipopolysaccharide group O:11 with a very long O antigen polysaccharide [extracellular space] → LPS11_VL_e_Extracellular lipopolysaccharide group O:11 with a very long O antigen polysaccharide_C2770H4992N102O1996P4 [outside] | several | - | - | -
h2o c⇌h2o l | h2o c H2O H2O [cytosol] ⇌ h2o l H2O H2O [lysosome] | several | - | - | -
gthrd_e⇌ | gthrd e Reduced glutathione [extracellular space] → gthrd_e_Reduced glutathione_C10H16N3O6S [outside] | several | - | - | -
lac D h⇌lac D c | lac D h D-Lactate [chloroplast] ⇌ lac D c D-Lactate [cytosol] | several | - | - | -
LPS17 VL e⇌ | LPS17 VL e Extracellular lipopolysaccharide group O:17 with a very long O antigen polysaccharide [extracellular space] → LPS17_VL_e_Extracellular lipopolysaccharide group O:17 with a very long O antigen polysaccharide_C2170H3592N2O1596P4 [outside] | several | - | - | -
LPS38 VL e⇌ | LPS38 VL e Periplasmic lipopolysaccharide group O:38 with a very long O antigen polysaccharide [extracellular space] → LPS38_VL_e_Periplasmic lipopolysaccharide group O:38 with a very long O antigen polysaccharide_C3570H6392N202O2596P4 [outside] | several | - | - | -
LPS13 VL e⇌ | LPS13 VL e Extracellular lipopolysaccharide group O:13 with a very long O antigen polysaccharide [extracellular space] → LPS13_VL_e_Extracellular lipopolysaccharide group O:13 with a very long O antigen polysaccharide_C2970H5292N202O1996P4 [outside] | several | - | - | -
hdca h⇌hdca c | hdca h Hexadecanoate (n-C16:0) [chloroplast] ⇌ hdca c Hexadecanoate (n-C16:0) [cytosol] | several | - | - | -
hdca e⇌hdca c | hdca e Hexadecanoate (n-C16:0) [extracellular space] ⇌ hdca c Hexadecanoate (n-C16:0) [cytosol] | several | - | - | -
dmso_e⇌ | dmso e Dimethyl sulfoxide [extracellular space] → dmso_e_Dimethyl sulfoxide_C2H6OS [outside] | several | - | - | -
ocdcea_e⇌ | ocdcea e Octadecenoate (n-C18:1) [extracellular space] → ocdcea_e_Octadecenoate (n-C18:1)_C18H33O2 [outside] | several | - | - | - Closed in the default model.
LPS55 ST p⇌ | LPS55 ST p Periplasmic lipopolysaccharide group O:55 with a short O antigen polysaccharide [periplasm] → LPS55_ST_p_Periplasmic lipopolysaccharide group O:55 with a short O antigen polysaccharide_C310H542N12O186P4 [outside] | several | - | - | -
salchs2 p→salchs2 e | salchs2 p Salmochelin-S2 [periplasm] → salchs2 e Salmochelin-S2 [extracellular space] | several | - | - | -
LPS41 VL e⇌ | LPS41 VL e Extracellular lipopolysaccharide group O:41 with very long O antigen [extracellular space] → LPS41_VL_e_Extracellular lipopolysaccharide group O:41 with very long O antigen_C2970H5292N202O1996P4 [outside] | several | - | - | -
LPS42 VL e⇌ | LPS42 VL e Periplasmic lipopolysaccharide group O:42 with a very long O antigen polysaccharide [extracellular space] → LPS42_VL_e_Periplasmic lipopolysaccharide group O:42 with a very long O antigen polysaccharide_C3570H6392N202O2396P4 [outside] | several | - | - | -
LPS56 ST p⇌ | LPS56 ST p Periplasmic lipopolysaccharide group O:56 with a short O antigen polysaccharide [periplasm] → LPS56_ST_p_Periplasmic lipopolysaccharide group O:56 with a short O antigen polysaccharide_C320H567N17O181P4 [outside] | several | - | - | -
dag pf 18 2 18 1 c⇌dag pf 18 2 18 1 g | dag pf 18 2 18 1 c Diacylglycerol(plasmodium,C18:2,C18:1) [cytosol] ⇌ dag pf 18 2 18 1 g Diacylglycerol(plasmodium,C18:2,C18:1) [golgi apparatus] | several | - | - | -
tton e→tton p | tton e Trithionate [extracellular space] → tton p Trithionate [periplasm] | several | - | - | -
3cmp_e⇌ | 3cmp e 3 CMP C9H12N3O8P [extracellular space] → 3cmp_e_3 CMP C9H12N3O8P_C9H12N3O8P [outside] | several | - | - | -
cysi L e⇌ | cysi L e L Cystine C6H12N2O4S2 [extracellular space] → cysi__L_e_L Cystine C6H12N2O4S2_C6H12N2O4S2 [outside] | several | - | - | -
tartr L p⇌tartr L c | tartr L p L-tartrate [periplasm] ⇌ tartr L c L-tartrate [cytosol] | several | - | - | -
atp c+h2o c→adp c+pi c+h e | atp c ATP C10H12N5O13P3 [cytosol] + h2o c H2O H2O [cytosol] → pi c Phosphate [cytosol] + adp c ADP C10H12N5O10P2 [cytosol] + h e H+ [extracellular space] | several | 3.6.3.50, 3.6.3.51, 3.6.3.53, 3.6.3.54, 3.6.3.52, 3.6.1.15, 3.6.3.9, 3.6.3.8, 3.6.3.6, 3.6.3.7, 3.6.3.1, 3.6.3.5, 3.6.3.3, 3.6.3.4, 3.6.3.2, 3.6.3.10, 3.6.3.11, 3.6.3.12, 3.6.3.14, 3.6.3.15, 3.6.3.16, 3.6.3.17, 3.6.3.18, 3.6.3.19, 3.6.4.8, 3.6.4.7, 3.6.4.6, 3.6.4.5, 3.6.4.9, 3.6.3.20, 3.6.4.4, 3.6.3.21, 3.6.4.3, 3.6.3.22, 3.6.4.2, 3.6.4.1, 3.6.3.23, 3.6.3.24, 3.6.3.25, 3.6.3.26, 3.6.3.27, 3.6.3.28, 3.6.3.29, 3.6.3.31, 3.6.3.30, 3.6.3.32, 3.6.3.34, 3.6.3.33, 3.6.3.35, 3.6.3.36, 3.6.3.37, 3.6.3.38, 3.6.3.39, 3.6.1.8, 3.6.1.3, 3.6.3.40, 3.6.3.41, 3.6.4.10, 3.6.3.42, 3.6.3.43, 3.6.4.11, 3.6.1.5, 3.6.3.44, 3.6.4.12, 3.6.4.13, 3.6.3.46, 3.6.3.47, 3.6.3.48, 3.6.3.49 | - | -
3ump_e⇌ | 3ump e 3 UMP C9H11N2O9P [extracellular space] → 3ump_e_3 UMP C9H11N2O9P_C9H11N2O9P [outside] | several | - | - | -
o2 c⇌o2 m | o2 c O2 O2 [cytosol] ⇌ o2 m O2 O2 [mitochondria] | several | - | - | -
nadh c→nadh h | nadh c Nicotinamide adenine dinucleotide - reduced [cytosol] → nadh h Nicotinamide adenine dinucleotide - reduced [chloroplast] | several | - | - | -
23dhbzs3 p→23dhbzs3 e | 23dhbzs3 p 2-3-dihydroxybenzoylserine trimer [periplasm] → 23dhbzs3 e 2-3-dihydroxybenzoylserine trimer [extracellular space] | several | - | - | -
23dhbzs3_e⇌ | 23dhbzs3 e 2-3-dihydroxybenzoylserine trimer [extracellular space] → 23dhbzs3_e_2-3-dihydroxybenzoylserine trimer_C30H29N3O16 [outside] | several | - | - | -
fe3_e⇌ | fe3 e Iron (Fe3+) [extracellular space] ⇌ fe3_e_Iron (Fe3+)_Fe [outside] | several | - | - | -
pydxn e⇌pydxn p | pydxn e Pyridoxine [extracellular space] ⇌ pydxn p Pyridoxine [periplasm] | several | - | - | -
pydxn p→pydxn c | pydxn p Pyridoxine [periplasm] → pydxn c Pyridoxine [cytosol] | several | - | - | -
LPS2 VL e⇌ | LPS2 VL e Periplasmic lipopolysaccharide group O:2 with a very long O antigen polysaccharide [extracellular space] → LPS2_VL_e_Periplasmic lipopolysaccharide group O:2 with a very long O antigen polysaccharide_C2570H4392N2O1796P4 [outside] | several | - | - | -
LPS9 VL e⇌ | LPS9 VL e Periplasmic lipopolysaccharide group O:9 with a very long O antigen polysaccharide [extracellular space] → LPS9_VL_e_Periplasmic lipopolysaccharide group O:9 with a very long O antigen polysaccharide_C2570H4392N2O1796P4 [outside] | several | - | - | -
ppa e→ppa c | ppa e Propionate (n-C3:0) [extracellular space] → ppa c Propionate (n-C3:0) [cytosol] | several | - | - | -
LPS55 L p⇌ | LPS55 L p Periplasmic lipopolysaccharide group O:55 with a long O antigen polysaccharide [periplasm] → LPS55__L_p_Periplasmic lipopolysaccharide group O:55 with a long O antigen polysaccharide_C870H1542N52O546P4 [outside] | several | - | - | -
feroxE p⇌feroxE c | feroxE p Ferrioxamine-E [periplasm] ⇌ feroxE c Ferrioxamine-E [cytosol] | several | - | - | -
akg c⇌akg h | akg c 2-Oxoglutarate [cytosol] ⇌ akg h 2-Oxoglutarate [chloroplast] | several | - | - | -
LPS45 VL e⇌ | LPS45 VL e Periplasmic lipopolysaccharide group O:45 with a very long O antigen polysaccharide [extracellular space] → LPS45_VL_e_Periplasmic lipopolysaccharide group O:45 with a very long O antigen polysaccharide_C3970H6892N102O2996P4 [outside] | several | - | - | -
nadp c⇌nadp h | nadp c Nicotinamide adenine dinucleotide phosphate [cytosol] ⇌ nadp h Nicotinamide adenine dinucleotide phosphate [chloroplast] | several | - | - | -
metsox S L e⇌ | metsox S L e L-Methionine Sulfoxide [extracellular space] → metsox_S__L_e_L-Methionine Sulfoxide_C5H11NO3S [outside] | several | - | - | -
LPS63 VL e⇌ | LPS63 VL e Periplasmic lipopolysaccharide group O:63 with a very long O antigen polysaccharide [extracellular space] → LPS63_VL_e_Periplasmic lipopolysaccharide group O:63 with a very long O antigen polysaccharide_C3770H6692N302O2496P4 [outside] | several | - | - | -
mqn4 c⇌mqn4 m | mqn4 c Menaquinone4 [cytosol] ⇌ mqn4 m Menaquinone4 [mitochondria] | several | - | - | -
glyc3p_e⇌ | glyc3p e Glycerol 3-phosphate [extracellular space] → glyc3p_e_Glycerol 3-phosphate_C3H7O6P [outside] | several | - | - | -
LPS21 VL e⇌ | LPS21 VL e Extracellular lipopolysaccharide group O:21 with a very long O antigen polysaccharide [extracellular space] → LPS21_VL_e_Extracellular lipopolysaccharide group O:21 with a very long O antigen polysaccharide_C3770H6692N302O2596P4 [outside] | several | - | - | -
no_e⇌ | no e Nitric oxide [extracellular space] → no_e_Nitric oxide_NO [outside] | several | - | - | -
12dgr140 p→12dgr140 c | 12dgr140 p 1,2-Diacyl-sn-glycerol (ditetradecanoyl, n-C14:0) [periplasm] → 12dgr140 c 1,2-Diacyl-sn-glycerol (ditetradecanoyl, n-C14:0) [cytosol] | several | - | - | -
dca_e⇌ | dca e Decanoate (n-C10:0) [extracellular space] → dca_e_Decanoate (n-C10:0)_C10H19O2 [outside] | several | - | - | -
arachd_e⇌ | arachd e Arachidonic acid [extracellular space] ⇌ arachd_e_Arachidonic acid_C20H31O2 [outside] | several | - | - | -
xolest 16 0 c→xolest 16 0 e | xolest 16 0 c (chole)sterol ester [cytosol] → xolest 16 0 e (chole)sterol ester [extracellular space] | several | - | - | -
dag pf 18 1 20 4 c⇌dag pf 18 1 20 4 g | dag pf 18 1 20 4 c Diacylglycerol(plasmodium,C18:1,C20:4) [cytosol] ⇌ dag pf 18 1 20 4 g Diacylglycerol(plasmodium,C18:1,C20:4) [golgi apparatus] | several | - | - | -
minohp e→minohp p | minohp e Myo-Inositol hexakisphosphate [extracellular space] → minohp p Myo-Inositol hexakisphosphate [periplasm] | several | - | - | -
thm e⇌thm c | thm e Thiamin [extracellular space] ⇌ thm c Thiamin [cytosol] | several | - | - | -
12dgr180 p→12dgr180 c | 12dgr180 p 1,2-Diacyl-sn-glycerol (dioctadecanoyl, n-C18:0) [periplasm] → 12dgr180 c 1,2-Diacyl-sn-glycerol (dioctadecanoyl, n-C18:0) [cytosol] | several | - | - | -
LPS9 ST e⇌ | LPS9 ST e Periplasmic lipopolysaccharide group O:9 with a short O antigen polysaccharide [extracellular space] → LPS9_ST_e_Periplasmic lipopolysaccharide group O:9 with a short O antigen polysaccharide_C290H497N2O181P4 [outside] | several | - | - | -
ser L c⇌ser L h | ser L c L-Serine [cytosol] ⇌ ser L h L-Serine [chloroplast] | several | - | - | -
LPS52 VL e⇌ | LPS52 VL e Extracellular lipopolysaccharide group O:52 with a very long O antigen polysaccharide [extracellular space] → LPS52_VL_e_Extracellular lipopolysaccharide group O:52 with a very long O antigen polysaccharide_C3470H6192N202O2496P4 [outside] | several | - | - | -
dag pf 18 0 20 4 c⇌dag pf 18 0 20 4 g | dag pf 18 0 20 4 c Diacylglycerol(plasmodium,C18:0,C20:4) [cytosol] ⇌ dag pf 18 0 20 4 g Diacylglycerol(plasmodium,C18:0,C20:4) [golgi apparatus] | several | - | - | -
dag pf 18 2 16 0 c⇌dag pf 18 2 16 0 g | dag pf 18 2 16 0 c Diacylglycerol(plasmodium,C18:2,C16:0) [cytosol] ⇌ dag pf 18 2 16 0 g Diacylglycerol(plasmodium,C18:2,C16:0) [golgi apparatus] | several | - | - | -
LPS1 3 19 VL e⇌ | LPS1 3 19 VL e Periplasmic lipopolysaccharide group O:1 3 19 with a very long O antigen polysaccharide [extracellular space] → LPS1_3_19_VL_e_Periplasmic lipopolysaccharide group O:1 3 19 with a very long O antigen polysaccharide_C1970H3392N2O1496P4 [outside] | several | - | - | -
halipa_e⇌ | halipa e Hepta-acylated KDO(2)-lipid (A) [extracellular space] → halipa_e_Hepta-acylated KDO(2)-lipid (A)_C126H226N2O40P2 [outside] | several | - | - | -
octdp c⇌octdp m | octdp c All-trans-Octaprenyl diphosphate [cytosol] ⇌ octdp m All-trans-Octaprenyl diphosphate [mitochondria] | several | - | - | -
dag pf 18 1 16 0 c⇌dag pf 18 1 16 0 g | dag pf 18 1 16 0 c Diacylglycerol(plasmodium,C18:1,C16:0) [cytosol] ⇌ dag pf 18 1 16 0 g Diacylglycerol(plasmodium,C18:1,C16:0) [golgi apparatus] | several | - | - | -
LPS18 VL e⇌ | LPS18 VL e Extracellular lipopolysaccharide group O:18 with a very long O antigen polysaccharide [extracellular space] → LPS18_VL_e_Extracellular lipopolysaccharide group O:18 with a very long O antigen polysaccharide_C2770H4992N102O2096P4 [outside] | several | - | - | -
LPS6 14 L e⇌ | LPS6 14 L e Extracellular lipopolysaccharide group O:6 14 with a long O antigen polysaccharide [extracellular space] → LPS6_14__L_e_Extracellular lipopolysaccharide group O:6 14 with a long O antigen polysaccharide_C820H1467N27O596P4 [outside] | several | - | - | -
LPS39 VL e⇌ | LPS39 VL e Periplasmic lipopolysaccharide group O:39 with a very long O antigen polysaccharide [extracellular space] → LPS39_VL_e_Periplasmic lipopolysaccharide group O:39 with a very long O antigen polysaccharide_C2970H5292N202O1896P4 [outside] | several | - | - | -
ppa_e⇌ | ppa e Propionate (n-C3:0) [extracellular space] → ppa_e_Propionate (n-C3:0)_C3H5O2 [outside] | several | - | - | -
glyc2p_e⇌ | glyc2p e Glycerol 2-phosphate [extracellular space] → glyc2p_e_Glycerol 2-phosphate_C3H7O6P [outside] | several | - | - | -
atp c+h2o c+cys D p→adp c+cys D c+h c+pi c | cys D p D-Cysteine [periplasm] + atp c ATP C10H12N5O13P3 [cytosol] + h2o c H2O H2O [cytosol] → pi c Phosphate [cytosol] + adp c ADP C10H12N5O10P2 [cytosol] + h c H+ [cytosol] + cys D c D-Cysteine [cytosol] | several | - | - | -
LPS35 VL e⇌ | LPS35 VL e Extracellular lipopolysaccharide group O:35 with a very long O antigen polysaccharide [extracellular space] → LPS35_VL_e_Extracellular lipopolysaccharide group O:35 with a very long O antigen polysaccharide_C3370H6092N102O2196P4 [outside] | several | - | - | -
dtmp_e⇌ | dtmp e DTMP C10H13N2O8P [extracellular space] → dtmp_e_DTMP C10H13N2O8P_C10H13N2O8P [outside] | several | - | - | -
nh4 e⇌nh4 c | nh4 e Ammonium [extracellular space] ⇌ nh4 c Ammonium [cytosol] | several | - | WP_004088277 | -
nh4 c⇌nh4 m | nh4 c Ammonium [cytosol] ⇌ nh4 m Ammonium [mitochondria] | several | - | - | -
cpppg3 c⇌cpppg3 h | cpppg3 c Coproporphyrinogen III [cytosol] ⇌ cpppg3 h Coproporphyrinogen III [chloroplast] | several | - | - | -
pe pf 16 0 18 2 r⇌pe pf 16 0 18 2 c | pe pf 16 0 18 2 r Phosphatidyl ethanolamine(plasmodium,C16:0,C18:2) [endoplasmic reticulum] ⇌ pe pf 16 0 18 2 c Phosphatidyl ethanolamine(plasmodium,C16:0,C18:2) [cytosol] | several | - | - | -
LPS4 L e⇌ | LPS4 L e Periplasmic lipopolysaccharide group O:XX with a long O antigen polysaccharide [extracellular space] → LPS4__L_e_Periplasmic lipopolysaccharide group O:XX with a long O antigen polysaccharide_C770H1317N2O521P4 [outside] | several | - | - | -
acgam c⇌acgam e | acgam c N-Acetyl-D-glucosamine [cytosol] ⇌ acgam e N-Acetyl-D-glucosamine [extracellular space] | several | - | - | -
crm pf 18 1 18 0 g⇌crm pf 18 1 18 0 c | crm pf 18 1 18 0 g N-(octadecanoyl)-sphing-4-enine [golgi apparatus] ⇌ crm pf 18 1 18 0 c N-(octadecanoyl)-sphing-4-enine [cytosol] | several | - | - | -
LPS9 46 27 VL p⇌ | LPS9 46 27 VL p Periplasmic lipopolysaccharide group O:9 46 27 with a very long O antigen polysaccharide [periplasm] → LPS9_46_27_VL_p_Periplasmic lipopolysaccharide group O:9 46 27 with a very long O antigen polysaccharide_C2570H4392N2O1796P4 [outside] | several | - | - | -
LPS56 VL p⇌ | LPS56 VL p Periplasmic lipopolysaccharide group O:56 with a very long O antigen polysaccharide [periplasm] → LPS56_VL_p_Periplasmic lipopolysaccharide group O:56 with a very long O antigen polysaccharide_C3170H5792N302O1796P4 [outside] | several | - | - | -
LPS2 L e⇌ | LPS2 L e Extracellular lipopolysaccharide group O:2 with a long O antigen polysaccharide [extracellular space] → LPS2__L_e_Extracellular lipopolysaccharide group O:2 with a long O antigen polysaccharide_C770H1317N2O521P4 [outside] | several | - | - | -
no3 m⇌no3 c | no3 m Nitrate [mitochondria] ⇌ no3 c Nitrate [cytosol] | several | - | - | -
melib_e⇌ | melib e Melibiose C12H22O11 [extracellular space] → melib_e_Melibiose C12H22O11_C12H22O11 [outside] | several | - | - | -
dms_e⇌ | dms e Dimethyl sulfide [extracellular space] → dms_e_Dimethyl sulfide_C2H6S [outside] | several | - | - | -
dol12manp c→dol12manp r | dol12manp c Dolichylphosphate(12subunits)D-mannose [cytosol] → dol12manp r Dolichylphosphate(12subunits)D-mannose [endoplasmic reticulum] | several | - | - | -
LPS7 L e⇌ | LPS7 L e Extracellular lipopolysaccharide group O:7 with a long O antigen polysaccharide [extracellular space] → LPS7__L_e_Extracellular lipopolysaccharide group O:7 with a long O antigen polysaccharide_C820H1467N27O596P4 [outside] | several | - | - | -
dag pf 18 2 18 0 c⇌dag pf 18 2 18 0 g | dag pf 18 2 18 0 c Diacylglycerol(plasmodium,C18:2,C18:0) [cytosol] ⇌ dag pf 18 2 18 0 g Diacylglycerol(plasmodium,C18:2,C18:0) [golgi apparatus] | several | - | - | -
pchol pf 16 0 18 0 c⇌pchol pf 16 0 18 0 g | pchol pf 16 0 18 0 c Phosphatidyl choline(plasmodium,C16:0,C18:0) [cytosol] ⇌ pchol pf 16 0 18 0 g Phosphatidyl choline(plasmodium,C16:0,C18:0) [golgi apparatus] | several | - | - | -
LPS67_e⇌ | LPS67 e Lipopolysaccharide O:67: Lipid A - [galactose-(beta1->3)-galactofuranose-(alpha1->3)] 20 [extracellular space] → LPS67_e_Lipopolysaccharide O:67: Lipid A - [galactose-(beta1->3)-galactofuranose-(alpha1->3)] 20 _C296H523N2O201P4 [outside] | several | - | - | -
udcpo4min p→udcpo4min e | udcpo4min p Undecaprenyl diphosphate galactose-rhamnose-mannose min [periplasm] → udcpo4min e Undecaprenyl diphosphate galactose-rhamnose-mannose min [extracellular space] | several | - | - | -
udcpo4min_e⇌ | udcpo4min e Undecaprenyl diphosphate galactose-rhamnose-mannose min [extracellular space] → udcpo4min_e_Undecaprenyl diphosphate galactose-rhamnose-mannose min_C73H122O21P2 [outside] | several | - | - | -
glyb_e⇌ | glyb e Glycine betaine [extracellular space] → glyb_e_Glycine betaine_C5H11NO2 [outside] | several | - | - | -
nadph h⇌nadph c | nadph h Nicotinamide adenine dinucleotide phosphate - reduced [chloroplast] ⇌ nadph c Nicotinamide adenine dinucleotide phosphate - reduced [cytosol] | several | - | - | -
LPS4 ST e⇌ | LPS4 ST e Extracellular lipopolysaccharide group O:XX with a short O antigen polysaccharide [extracellular space] → LPS4_ST_e_Extracellular lipopolysaccharide group O:XX with a short O antigen polysaccharide_C290H497N2O181P4 [outside] | several | - | - | -
dpcoa h⇌dpcoa c | dpcoa h Dephospho-CoA [chloroplast] ⇌ dpcoa c Dephospho-CoA [cytosol] | several | - | - | -
sucr_e⇌ | sucr e Sucrose C12H22O11 [extracellular space] → sucr_e_Sucrose C12H22O11_C12H22O11 [outside] | several | - | - | -
LPS2 ST e⇌ | LPS2 ST e Periplasmic lipopolysaccharide group O:2 with a short O antigen polysaccharide [extracellular space] → LPS2_ST_e_Periplasmic lipopolysaccharide group O:2 with a short O antigen polysaccharide_C290H497N2O181P4 [outside] | several | - | - | -
23cgmp_e⇌ | 23cgmp e 2',3'-Cyclic GMP [extracellular space] → 23cgmp_e_2',3'-Cyclic GMP_C10H11N5O7P [outside] | several | - | - | -
2pg_e⇌ | 2pg e D-Glycerate 2-phosphate [extracellular space] → 2pg_e_D-Glycerate 2-phosphate_C3H4O7P [outside] | several | - | - | -
atp c+h2o c+4pyrdx c→adp c+h c+pi c+4pyrdx e | 4pyrdx c 4-Pyridoxate [cytosol] + atp c ATP C10H12N5O13P3 [cytosol] + h2o c H2O H2O [cytosol] → pi c Phosphate [cytosol] + adp c ADP C10H12N5O10P2 [cytosol] + h c H+ [cytosol] + 4pyrdx e 4-Pyridoxate [extracellular space] | several | - | - | -
pchol pf 18 1 18 1 c⇌pchol pf 18 1 18 1 g | pchol pf 18 1 18 1 c Phosphatidyl choline(plasmodium,C18:1,C18:1) [cytosol] ⇌ pchol pf 18 1 18 1 g Phosphatidyl choline(plasmodium,C18:1,C18:1) [golgi apparatus] | several | - | - | -
LPS55 VL p⇌ | LPS55 VL p Periplasmic lipopolysaccharide group O:55 with a very long O antigen polysaccharide [periplasm] → LPS55_VL_p_Periplasmic lipopolysaccharide group O:55 with a very long O antigen polysaccharide_C2970H5292N202O1896P4 [outside] | several | - | - | -
h2o e⇌h2o c | h2o e H2O H2O [extracellular space] ⇌ h2o c H2O H2O [cytosol] | several | - | WP_004088277 | -
udcpo4 p⇌udcpo4 e | udcpo4 p Undecaprenyl diphosphate galactose-rhamnose-mannose-abequose [periplasm] → udcpo4 e Undecaprenyl diphosphate galactose-rhamnose-mannose-abequose [extracellular space] | several | - | - | - Closed in the default model.
udcpo4_e⇌ | udcpo4 e Undecaprenyl diphosphate galactose-rhamnose-mannose-abequose [extracellular space] → udcpo4_e_Undecaprenyl diphosphate galactose-rhamnose-mannose-abequose_C79H132O24P2 [outside] | several | - | - | -
n2o_e⇌ | n2o e Nitrous oxide [extracellular space] → n2o_e_Nitrous oxide_N2O [outside] | several | - | - | -
LPS60 VL e⇌ | LPS60 VL e Extracellular lipopolysaccharide group O:60 with a very long O antigen polysaccharide [extracellular space] → LPS60_VL_e_Extracellular lipopolysaccharide group O:60 with a very long O antigen polysaccharide_C2870H5192N202O1996P4 [outside] | several | - | - | -
gly h⇌gly c | gly h Glycine [chloroplast] ⇌ gly c Glycine [cytosol] | several | - | - | -
gly c⇌gly m | gly c Glycine [cytosol] ⇌ gly m Glycine [mitochondria] | several | - | - | -
LPS62 VL e⇌ | LPS62 VL e Periplasmic lipopolysaccharide group O:62 with a very long O antigen polysaccharide [extracellular space] → LPS62_VL_e_Periplasmic lipopolysaccharide group O:62 with a very long O antigen polysaccharide_C3570H6092N202O2396P4 [outside] | several | - | - | -

Subsystem: Transport